Reactions with no subsystem in Liquorilactobacillus mali KCTC 3596 = DSM 20444 (part 1 of 2)
Subsystem of Lactobacillus mali KCTC 3596 = DSM 20444 (Tjmoutinho/Lactobacillus), a genome-scale metabolic model of Liquorilactobacillus mali KCTC 3596 = DSM 20444. It holds 293 reactions and 218 genes.

1. N-Acyl-L-aspartate amidohydrolase, EC 3.5.1.15
   H2O + N-Acyl-L-aspartate <=> L-Aspartate + Carboxylic acid  (cytosol)
   Genes: 1046596_._6_._peg_._985

2. aminopeptidase, EC 3.4.13.18
   H2O + gly-asp-L <=> Glycine + L-Aspartate  (cytosol)
   Genes: (1046596_._6_._peg_._2266 or 1046596_._6_._peg_._885) or 1046596_._6_._peg_._1938

3. Gly-Phe aminopeptidase, EC 3.4.11.2
   H2O + Gly-Phe <=> Glycine + L-Phenylalanine  (cytosol)
   Genes: (1046596_._6_._peg_._2266 or 1046596_._6_._peg_._885) or 1046596_._6_._peg_._1938

4. aminopeptidase, EC 3.4.13.18
   H2O + L-alanylglycine <=> Glycine + L-Alanine  (cytosol)
   Genes: (1046596_._6_._peg_._2266 or 1046596_._6_._peg_._885) or 1046596_._6_._peg_._1938

5. Gly-Try aminopeptidase, EC 3.4.11.2
   H2O + Gly-Tyr <=> Glycine + L-Tyrosine  (cytosol)
   Genes: (1046596_._6_._peg_._2266 or 1046596_._6_._peg_._885) or 1046596_._6_._peg_._1938

6. aminopeptidase, EC 3.4.13.18
   H2O + Gly-Gln <=> Glycine + L-Glutamine  (cytosol)
   Genes: (1046596_._6_._peg_._2266 or 1046596_._6_._peg_._885) or 1046596_._6_._peg_._1938

7. Gly-Cys aminopeptidase, EC 3.4.11.2
   H2O + Gly-Cys <=> Glycine + L-Cysteine  (cytosol)
   Genes: (1046596_._6_._peg_._2266 or 1046596_._6_._peg_._885) or 1046596_._6_._peg_._1938

8. methionyl aminopeptidase
   H2O + gly-glu-L <=> L-Glutamate + Glycine  (cytosol)
   Genes: (1046596_._6_._peg_._2266 or 1046596_._6_._peg_._885) or 1046596_._6_._peg_._1938

9. 10-Formyltetrahydrofolate:L-glutamate ligase (ADP-forming), EC 6.3.2.12, 6.3.2.17
   ATP + L-Glutamate + 10-Formyltetrahydrofolate => ADP + Phosphate + H+ + 10-Formyl-THF-L-glutamate  (cytosol)
   Genes: 1046596_._6_._peg_._334 and 1046596_._6_._peg_._334

10. methionyl aminopeptidase
   H2O + ala-L-glu-L <=> L-Glutamate + L-Alanine  (cytosol)
   Genes: (1046596_._6_._peg_._2266 or 1046596_._6_._peg_._885) or 1046596_._6_._peg_._1938

11. 4-Hydroxy-L-glutamate:2-oxoglutarate aminotransferase, EC 2.6.1.23
   2-Oxoglutarate + 4-Hydroxy-L-glutamate <=> L-Glutamate + 4-Hydroxy-2-oxoglutarate  (cytosol)
   Genes: 1046596_._6_._peg_._1760 or 1046596_._6_._peg_._2007 or 1046596_._6_._peg_._2536 or 1046596_._6_._peg_._364 or 1046596_._6_._peg_._848

12. ATP:L-glutamate 1-phosphotransferase, EC 2.7.2.13
   ATP + L-Glutamate + H+ <=> ADP + L-Glutamyl 1-phosphate  (cytosol)
   Genes: 1046596_._6_._peg_._14

13. GramPositiveBiomass auto biomass
   41.2914 ATP + 0.00793966 NAD + 0.00793966 NADP + 0.00793966 CoA + 0.00793966 FAD + 0.00793966 Pyridoxal phosphate + 0.00793966 S-Adenosyl-L-methionine + 0.261005 L-Glutamate + 0.00793966 Heme + 0.00793966 Mn2+ + 0.409331 Glycine + 0.00793966 Zn2+ + 0.267561 L-Alanine + 0.0424026 GTP + 0.323695 L-Lysine + 0.148326 L-Aspartate + 0.00793966 GSH + 0.00793966 Sulfate + 0.193398 L-Arginine + 0.0261242 CTP + 0.261005 L-Glutamine + 0.216753 L-Serine + 0.00793966 TPP + 0.00793966 Cu2+ + 0.113498 L-Methionine + 0.0282247 UTP + 0.00793966 Ca2+ + 0.0544956 L-Tryptophan + 0.176189 L-Phenylalanine + 41.257 H+ + 0.11104 L-Tyrosine + 0.056954 L-Cysteine + 0.00793966 Tetrahydrofolate + 0.00793966 Cl- + 0.34746 L-Leucine + 0.0171853 dATP + 0.00793966 Putrescine + 0.0819482 L-Histidine + 0.161028 L-Proline + 0.148326 L-Asparagine + 0.00793966 Co2+ + 0.307716 L-Valine + 0.186842 L-Threonine + 0.00793966 Calomide + 0.00793966 10-Formyltetrahydrofolate + 0.00793966 K+ + 0.00793966 Riboflavin + 0.00969194 dGTP + 0.00793966 Mg + 0.00793966 Spermidine + 0.270429 L-Isoleucine + 0.00793966 5-Methyltetrahydrofolate + 0.00969194 dCTP + 0.0171853 TTP + 0.00793966 Siroheme + 0.00180606 Bactoprenyl diphosphate + 0.00793966 Fe2+ + 0.00793966 fe3 + 0.00180606 tcam + 0.00793966 ACP + 0.00793966 2-Demethylmenaquinone 8 + 0.00793966 Menaquinone 8 + 0.00858713 phosphatidylethanolamine dioctadecanoyl + 0.00858713 Phosphatidylglycerol dioctadecanoyl + 0.00793966 Ubiquinone-8 + 0.00180606 Peptidoglycan polymer (n subunits) + 0.00180606 glycerol teichoic acid (n=45), linked, unsubstituted + 0.00180606 glycerol teichoic acid (n=45), linked, D-ala substituted + 0.00180606 glycerol teichoic acid (n=45), linked, glucose substituted + 0.00858713 Diisoheptadecanoylphosphatidylethanolamine + 0.00858713 Dianteisoheptadecanoylphosphatidylethanolamine + 0.00858713 Diisoheptadecanoylphosphatidylglycerol + 0.00858713 Dianteisoheptadecanoylphosphatidylglycerol + 0.00180606 Stearoyllipoteichoic acid (n=24), linked, unsubstituted + 0.00180606 Isoheptadecanoyllipoteichoic acid (n=24), linked, unsubstituted + 0.00180606 Anteisoheptadecanoyllipoteichoic acid (n=24), linked, unsubstituted + 0.00180606 Stearoyllipoteichoic acid (n=24), linked, glucose substituted + 0.00180606 Isoheptadecanoyllipoteichoic acid (n=24), linked, glucose substituted + 0.00180606 Anteisoheptadecanoyllipoteichoic acid (n=24), linked, glucose substituted + 0.00180606 Stearoyllipoteichoic acid (n=24), linked, N-acetyl-D-glucosamine + 0.00180606 Isoheptadecanoyllipoteichoic acid (n=24), linked, N-acetyl-D-glucosamine + 0.00180606 Anteisoheptadecanoyllipoteichoic acid (n=24), linked, N-acetyl-D-glucosamine + 0.00180606 Stearoyllipoteichoic acid (n=24), linked, D-alanine substituted + 0.00180606 Isoheptadecanoyllipoteichoic acid (n=24), linked, D-alanine substituted + 0.00180606 Anteisoheptadecanoyllipoteichoic acid (n=24), linked, D-alanine substituted + 0.00858713 Stearoylcardiolipin (B. subtilis) + 0.00858713 Isoheptadecanoylcardiolipin (B. subtilis) + 0.00858713 Anteisoheptadecanoylcardiolipin (B. subtilis) + Protein biosynthesis + DNA replication + RNA transcription => 45.354 H2O + 41.257 ADP + 41.2491 Phosphate + 0.184901 PPi + 0.00793966 Dimethylbenzimidazole + 0.00793966 Cobinamide + Biomass + 0.00793966 apo-ACP + 0.00722423 Peptidoglycan polymer (n-1 subunits)  (cytosol)

14. Peptidoglycan subunit synthesis
   Undecaprenyl-diphospho-N-acetylmuramoyl--N-acetylglucosamine-L-ala-D-glu-meso-2-6-diaminopimeloyl-D-ala-D-ala + Peptidoglycan polymer (n-1 subunits) <=> Bactoprenyl diphosphate + Peptidoglycan polymer (n subunits)  (cytosol)
   Genes: 1046596_._6_._peg_._1736 or 1046596_._6_._peg_._60

15. Teichoic acid (unsubstituted) export, EC 3.6.3.40
   Prenol-45n teichoic acid + Peptidoglycan polymer (n-1 subunits) => H+ + Undecaprenylphosphate + glycerol teichoic acid (n=45), linked, unsubstituted  (cytosol)

16. Teichoic acid (D-alanine substituted) export, EC 3.6.3.40
   Prenol-45n teichoic acid-alanine substituted + Peptidoglycan polymer (n-1 subunits) => H+ + Undecaprenylphosphate + glycerol teichoic acid (n=45), linked, D-ala substituted  (cytosol)

17. Teichoic acid (glucose substituted) export, EC 3.6.3.40
   Prenol-45n teichoic acid-glucose substituted + Peptidoglycan polymer (n-1 subunits) => H+ + Undecaprenylphosphate + glycerol teichoic acid (n=45), linked, glucose substituted  (cytosol)

18. methionyl aminopeptidase
   H2O + ala-L-Thr-L <=> L-Alanine + L-Threonine  (cytosol)
   Genes: (1046596_._6_._peg_._2266 or 1046596_._6_._peg_._885) or 1046596_._6_._peg_._1938

19. aminopeptidase, EC 3.4.13.18
   H2O + Ala-Gln <=> L-Alanine + L-Glutamine  (cytosol)
   Genes: (1046596_._6_._peg_._2266 or 1046596_._6_._peg_._885) or 1046596_._6_._peg_._1938

20. aminopeptidase, EC 3.4.13.18
   H2O + ala-L-asp-L <=> L-Alanine + L-Aspartate  (cytosol)
   Genes: (1046596_._6_._peg_._2266 or 1046596_._6_._peg_._885) or 1046596_._6_._peg_._1938

21. aminopeptidase, EC 3.4.13.18
   H2O + Ala-His <=> L-Alanine + L-Histidine  (cytosol)
   Genes: (1046596_._6_._peg_._2266 or 1046596_._6_._peg_._885) or 1046596_._6_._peg_._1938

22. methionyl aminopeptidase
   H2O + H+ + met-L-ala-L <=> L-Alanine + L-Methionine  (cytosol)
   Genes: (1046596_._6_._peg_._2266 or 1046596_._6_._peg_._885) or 1046596_._6_._peg_._1938

23. aminopeptidase, EC 3.4.13.18
   H2O + Gly-Met <=> Glycine + L-Methionine  (cytosol)
   Genes: (1046596_._6_._peg_._2266 or 1046596_._6_._peg_._885) or 1046596_._6_._peg_._1938

24. Gly-Leu aminopeptidase, EC 3.4.11.2
   H2O + Gly-Leu <=> Glycine + L-Leucine  (cytosol)
   Genes: (1046596_._6_._peg_._2266 or 1046596_._6_._peg_._885) or 1046596_._6_._peg_._1938

25. Glycodeoxycholate amidohydrolase, EC 3.5.1.24
   H2O + Glycodeoxycholate <=> Glycine + Deoxycholate  (cytosol)
   Genes: 1046596_._6_._peg_._1886 or 1046596_._6_._peg_._913

26. methionyl aminopeptidase
   H2O + gly-asn-L <=> Glycine + L-Asparagine  (cytosol)
   Genes: (1046596_._6_._peg_._2266 or 1046596_._6_._peg_._885) or 1046596_._6_._peg_._1938

27. Taurodeoxycholate amidohydrolase, EC 3.5.1.24
   H2O + Taurodeoxycholate <=> Taurine + Deoxycholate  (cytosol)
   Genes: 1046596_._6_._peg_._1886 or 1046596_._6_._peg_._913

28. L-Histidinol:NAD+ oxidoreductase, EC 1.1.1.23
   H2O + 2 NAD + L-Histidinol <=> 2 NADH + 3 H+ + L-Histidine  (cytosol)
   Genes: 1046596_._6_._peg_._509

29. thiazole phosphate synthesis
   ATP + L-Tyrosine + L-Cysteine + 1-deoxy-D-xylulose5-phosphate => H2O + CO2 + PPi + AMP + L-Alanine + 2 H+ + 4-Methyl-5--2-phosphoethyl-thiazole + 4-Hydroxy-benzylalcohol  (cytosol)
   Genes: 1046596_._6_._peg_._2347

30. O-Succinyl-L-homoserine succinate-lyase (adding cysteine), EC 2.5.1.48
   Succinate + H+ + Cystathionine <=> L-Cysteine + O-Succinyl-L-homoserine  (cytosol)
   Genes: 1046596_._6_._peg_._1410

31. O-Acylcarnitine acylhydrolase, EC 3.1.1.28
   H2O + O-Acylcarnitine <=> Carboxylic acid + H+ + Carnitine  (cytosol)
   Genes: 1046596_._6_._peg_._43

32. Acyl-CoA hydrolase, EC 3.1.2.18, 3.1.2.19, 3.1.2.20
   H2O + Acyl-CoA <=> CoA + Carboxylic acid + 2 H+  (cytosol)
   Genes: 1046596_._6_._peg_._1071

33. FACOAL160(ISO), EC 6.2.1.3
   ATP + CoA + fa6 => PPi + AMP + fa6coa  (cytosol)
   Genes: 1046596_._6_._peg_._1561

34. 14-methyl-pentadecanoyl-ACP:[acyl-carrier-protein] transferase, EC 2.3.1.0
   CoA + 2 H+ + 14-methyl-pentadecanoyl-ACP <=> fa6coa + ACP  (cytosol)
   Genes: 1046596_._6_._peg_._103

35. [Acyl-carrier-protein] acetyltransferase
   CoA + Myristoyl-ACP <=> Myristoyl-CoA + ACP  (cytosol)
   Genes: 1046596_._6_._peg_._103

36. stearyl-ACP:[acyl-carrier-protein] transferase, EC 2.3.1.3
   CoA + H+ + Octodecanoyl-ACP <=> strcoa + ACP  (cytosol)
   Genes: 1046596_._6_._peg_._103

37. 13-methyl-tetra-decanoyl-ACP:[acyl-carrier-protein] transferase, EC 2.3.1.0
   CoA + 2 H+ + 13-methyl-tetra-decanoyl-ACP <=> fa3coa + ACP  (cytosol)
   Genes: 1046596_._6_._peg_._103

38. 2-methylbutanoyl-CoA:[acyl-carrier-protein] transferase, EC 2.3.1.0
   2-Methylbutyryl-CoA + ACP <=> CoA + H+ + 2-methylbutyryl-ACP  (cytosol)
   Genes: 1046596_._6_._peg_._103

39. 4-methyl-3-oxo-hexanoyl-ACP:malonyl-[acyl-carrier-protein] C-acyltransferase (decarboxylating), EC 2.3.1.0
   Malonyl-acyl-carrierprotein- + 2-methylbutyryl-ACP => CO2 + ACP + 4-methyl-3-oxo-hexanoyl-ACP  (cytosol)
   Genes: (1046596_._6_._peg_._101 or 1046596_._6_._peg_._1879) and 1046596_._6_._peg_._105

40. 2-methylpropionyl-CoA:[acyl-carrier-protein] transferase, EC 2.3.1.0
   Isobutyryl-CoA + ACP <=> CoA + H+ + isobutyryl-ACP  (cytosol)
   Genes: 1046596_._6_._peg_._103

41. 2-methylpropionyl-ACP:malonyl-[acyl-carrier-protein] C-acyltransferase (decarboxylating), EC 2.3.1.0
   Malonyl-acyl-carrierprotein- + isobutyryl-ACP => CO2 + ACP + 4-methyl-3-oxo-pentanoyl-ACP  (cytosol)
   Genes: (1046596_._6_._peg_._101 or 1046596_._6_._peg_._1879) and 1046596_._6_._peg_._105

42. 14-methyl-hexa-decanoyl-ACP:[acyl-carrier-protein] transferase, EC 2.3.1.0
   CoA + 2 H+ + 14-methyl-hexa-decanoyl-ACP <=> fa12coa + ACP  (cytosol)
   Genes: 1046596_._6_._peg_._103

43. anteisoheptadecanoyl-1-acylglycerol-3-phosphate O-acyltransferase, EC 2.3.1.51
   fa12coa + 1-anteisoheptadecanoyl-sn-glycerol 3-phosphate => CoA + H+ + 1,2-dianteisoheptadecanoyl-sn-glycerol 3-phosphate  (cytosol)

44. anteisoheptadecanoyl-Diacylglycerol kinase, EC 2.7.1.107
   ATP + 1,2-Dianteisoheptadecanoyl-sn-glycerol <=> ADP + 1,2-dianteisoheptadecanoyl-sn-glycerol 3-phosphate  (cytosol)
   Genes: 1046596_._6_._peg_._2287

45. anteisoheptadecanoyl-phosphatidate cytidylyltransferase, EC 2.7.7.41
   CTP + 1,2-dianteisoheptadecanoyl-sn-glycerol 3-phosphate <=> PPi + H+ + CDP-1,2-dianteisoheptadecanoylglycerol  (cytosol)
   Genes: 1046596_._6_._peg_._1915

46. anteisoheptadecanoyl-CDPdiacylglycerol:sn-glycerol-3-phosphate 3-phosphatidyltransferase, EC 2.7.8.5
   Glycerol-3-phosphate + CDP-1,2-dianteisoheptadecanoylglycerol <=> CMP + Dianteisoheptadecanoylphosphatidylglycerophosphate  (cytosol)
   Genes: 1046596_._6_._peg_._54

47. anteisoheptadecanoyl-Phosphatidylglycerophosphate phosphohydrolase, EC 3.1.3.27
   H2O + Dianteisoheptadecanoylphosphatidylglycerophosphate => Phosphate + H+ + Dianteisoheptadecanoylphosphatidylglycerol  (cytosol)

48. anteisoheptadecanoyl-cardiolipin synthase
   2 Dianteisoheptadecanoylphosphatidylglycerol => Glycerol + Anteisoheptadecanoylcardiolipin (B. subtilis)  (cytosol)

49. Glycerophosphodiester phosphodiesterase (Glycerophosphoglycerol), EC 3.1.4.46
   H2O + Glycerophosphoglycerol <=> H+ + Glycerol-3-phosphate + Glycerol  (cytosol)
   Genes: 1046596_._6_._peg_._1296

50. isopentadecanoyl-CDPdiacylglycerol:sn-glycerol-3-phosphate 3-phosphatidyltransferase, EC 2.7.8.5
   Glycerol-3-phosphate + CDP-1,2-diisopentadecanoylglycerol <=> CMP + Diisopentadecanoylphosphatidylglycerophosphate  (cytosol)
   Genes: 1046596_._6_._peg_._54

51. anteisopentadecanoyl-CDPdiacylglycerol:sn-glycerol-3-phosphate 3-phosphatidyltransferase, EC 2.7.8.5
   Glycerol-3-phosphate + CDP-1,2-dianteisopentadecanoylglycerol <=> CMP + Dianteisopentadecanoylphosphatidylglycerophosphate  (cytosol)
   Genes: 1046596_._6_._peg_._54

52. Phosphatidylglycerol synthase (n-C16:0), EC 2.7.8.5
   Glycerol-3-phosphate + CDP-1,2-dihexadecanoylglycerol <=> CMP + Phosphatidylglycerophosphate dihexadecanoyl  (cytosol)
   Genes: 1046596_._6_._peg_._54

53. Phosphatidylglycerol synthase (n-C18:1), EC 2.7.8.5
   Glycerol-3-phosphate + CDP-1,2-dioctadec-11-enoylglycerol <=> CMP + Phosphatidylglycerophosphate dioctadec-11-enoyl  (cytosol)
   Genes: 1046596_._6_._peg_._54

54. isohexadecanoyl-CDPdiacylglycerol:sn-glycerol-3-phosphate 3-phosphatidyltransferase, EC 2.7.8.5
   Glycerol-3-phosphate + CDP-1,2-diisohexadecanoylglycerol <=> CMP + Diisohexadecanoylphosphatidylglycerophosphate  (cytosol)
   Genes: 1046596_._6_._peg_._54

55. glycerol-3-phosphate dehydrogenase (menaquinone-8), EC 1.1.99.5
   Glycerol-3-phosphate + Menaquinone 8 => Glycerone-phosphate + Menaquinol 8  (cytosol)
   Genes: 1046596_._6_._peg_._1324

56. Phosphatidylglycerol synthase (n-C18:0), EC 2.7.8.5
   Glycerol-3-phosphate + CDP-1,2-dioctadecanoylglycerol <=> CMP + Phosphatidylglycerophosphate dioctadecanoyl  (cytosol)
   Genes: 1046596_._6_._peg_._54

57. Phosphatidylglycerol synthase (n-C14:1), EC 2.7.8.5
   Glycerol-3-phosphate + CDP-1,2-ditetradec-7-enoylglycerol <=> CMP + Phosphatidylglycerophosphate ditetradec-7-enoyl  (cytosol)
   Genes: 1046596_._6_._peg_._54

58. Phosphatidylglycerol synthase (n-C14:0), EC 2.7.8.5
   Glycerol-3-phosphate + CDP-1,2-ditetradecanoylglycerol <=> CMP + Phosphatidylglycerophosphate ditetradecanoyl  (cytosol)
   Genes: 1046596_._6_._peg_._54

59. isoheptadecanoyl-CDPdiacylglycerol:sn-glycerol-3-phosphate 3-phosphatidyltransferase, EC 2.7.8.5
   Glycerol-3-phosphate + CDP-1,2-diisoheptadecanoylglycerol <=> CMP + Diisoheptadecanoylphosphatidylglycerophosphate  (cytosol)
   Genes: 1046596_._6_._peg_._54

60. isoheptadecanoyl-Phosphatidylglycerophosphate phosphohydrolase, EC 3.1.3.27
   H2O + Diisoheptadecanoylphosphatidylglycerophosphate => Phosphate + H+ + Diisoheptadecanoylphosphatidylglycerol  (cytosol)

61. isoheptadecanoyl-cardiolipin synthase
   2 Diisoheptadecanoylphosphatidylglycerol => Glycerol + Isoheptadecanoylcardiolipin (B. subtilis)  (cytosol)

62. isotetradecanoyl-CDPdiacylglycerol:sn-glycerol-3-phosphate 3-phosphatidyltransferase, EC 2.7.8.5
   Glycerol-3-phosphate + CDP-1,2-diisotetradecanoylglycerol <=> CMP + Diisotetradecanoylphosphatidylglycerophosphate  (cytosol)
   Genes: 1046596_._6_._peg_._54

63. Phosphatidylglycerol synthase (n-C12:0), EC 2.7.8.5
   Glycerol-3-phosphate + CDP-1,2-didodecanoylglycerol <=> CMP + Phosphatidylglycerophosphate didodecanoyl  (cytosol)
   Genes: 1046596_._6_._peg_._54

64. Phosphatidylglycerol synthase (n-C16:1), EC 2.7.8.5
   Glycerol-3-phosphate + CDP-1,2-dihexadec-9-enoylglycerol <=> CMP + Phosphatidylglycerophosphate dihexadec-9-enoyl  (cytosol)
   Genes: 1046596_._6_._peg_._54

65. isoheptadecanoyl-glycerol-3-phosphate O-acyltransferase, EC 2.3.1.15
   Glycerol-3-phosphate + fa11coa => CoA + 1-isoheptadecanoyl-sn-glycerol 3-phosphate  (cytosol)

66. isoheptadecanoyl-1-acylglycerol-3-phosphate O-acyltransferase, EC 2.3.1.51
   fa11coa + 1-isoheptadecanoyl-sn-glycerol 3-phosphate => CoA + H+ + 1,2-diisoheptadecanoyl-sn-glycerol 3-phosphate  (cytosol)

67. isoheptadecanoyl-Diacylglycerol kinase, EC 2.7.1.107
   ATP + 1,2-Diisoheptadecanoyl-sn-glycerol <=> ADP + 1,2-diisoheptadecanoyl-sn-glycerol 3-phosphate  (cytosol)
   Genes: 1046596_._6_._peg_._2287

68. isoheptadecanoyl-phosphatidate cytidylyltransferase, EC 2.7.7.41
   CTP + 1,2-diisoheptadecanoyl-sn-glycerol 3-phosphate <=> PPi + H+ + CDP-1,2-diisoheptadecanoylglycerol  (cytosol)
   Genes: 1046596_._6_._peg_._1915

69. isoheptadecanoyl-CDPdiacylglycerol-serine O-phosphatidyltransferase, EC 2.7.8.8
   L-Serine + CDP-1,2-diisoheptadecanoylglycerol => CMP + 2 H+ + Diisoheptadecanoylphosphatidylserine  (cytosol)

70. isoheptadecanoyl-phosphatidylserine decarboxylase, EC 4.1.1.65
   2 H+ + Diisoheptadecanoylphosphatidylserine => CO2 + Diisoheptadecanoylphosphatidylethanolamine  (cytosol)

71. Lysophospholipase L1 (2-acylglycerophosphotidate, n-C18:0) (periplasm), EC 3.1.1.5
   H+ + Glycerol-3-phosphate + ocdca => H2O + 1-octadecanoyl-sn-glycerol 3-phosphate  (cytosol)

72. Phospholipase A2 (phosphatidate, n-C18:0) (periplasm), EC 3.1.1.4
   2 H+ + ocdca + 1-octadecanoyl-sn-glycerol 3-phosphate => H2O + 1,2-dioctadecanoyl-sn-glycerol 3-phosphate  (cytosol)

73. CDP-diacylglycerol synthetase (n-C18:0), EC 2.7.7.41
   CTP + 1,2-dioctadecanoyl-sn-glycerol 3-phosphate <=> PPi + H+ + CDP-1,2-dioctadecanoylglycerol  (cytosol)
   Genes: 1046596_._6_._peg_._1915

74. diacylglycerol kinase (n-C18:0), EC 2.7.1.107
   ATP + 1,2-Diacyl-sn-glycerol dioctadecanoyl <=> ADP + 1,2-dioctadecanoyl-sn-glycerol 3-phosphate  (cytosol)
   Genes: 1046596_._6_._peg_._2287

75. anteisoheptadecanoyl-glycerol-3-phosphate O-acyltransferase, EC 2.3.1.15
   Glycerol-3-phosphate + fa12coa => CoA + 1-anteisoheptadecanoyl-sn-glycerol 3-phosphate  (cytosol)

76. anteisoheptadecanoyl-CDPdiacylglycerol-serine O-phosphatidyltransferase, EC 2.7.8.8
   L-Serine + CDP-1,2-dianteisoheptadecanoylglycerol => CMP + 2 H+ + Dianteisoheptadecanoylphosphatidylserine  (cytosol)

77. anteisoheptadecanoyl-phosphatidylserine decarboxylase, EC 4.1.1.65
   2 H+ + Dianteisoheptadecanoylphosphatidylserine => CO2 + Dianteisoheptadecanoylphosphatidylethanolamine  (cytosol)

78. 12-methyl-tetra-decanoyl-ACP:[acyl-carrier-protein] transferase, EC 2.3.1.0
   CoA + 2 H+ + 12-methyl-tetra-decanoyl-ACP <=> fa4coa + ACP  (cytosol)
   Genes: 1046596_._6_._peg_._103

79. 12-methyl-tridecanoyl-ACP:[acyl-carrier-protein] transferase, EC 2.3.1.0
   CoA + 2 H+ + 12-methyl-tridecanoyl-ACP <=> fa1coa + ACP  (cytosol)
   Genes: 1046596_._6_._peg_._103

80. 15-methyl-hexa-decanoyl-ACP:[acyl-carrier-protein] transferase, EC 2.3.1.0
   CoA + 2 H+ + 15-methyl-hexa-decanoyl-ACP <=> fa11coa + ACP  (cytosol)
   Genes: 1046596_._6_._peg_._103

81. 3-methylbutanoyl-CoA:[acyl-carrier-protein] transferase, EC 2.3.1.0
   Isovaleryl-CoA + ACP <=> CoA + H+ + isovaleryl-ACP  (cytosol)
   Genes: 1046596_._6_._peg_._103

82. 3-methylbutanoyl-ACP:malonyl-[acyl-carrier-protein] C-acyltransferase (decarboxylating), EC 2.3.1.0
   Malonyl-acyl-carrierprotein- + isovaleryl-ACP => CO2 + ACP + 5-methyl-3-oxo-hexanoyl-ACP  (cytosol)
   Genes: (1046596_._6_._peg_._101 or 1046596_._6_._peg_._1879) and 1046596_._6_._peg_._105

83. 5-methyl-3-oxo-hexanoyl-ACP:NADP+ oxidoreductase, EC 1.1.1.0
   NADPH + H+ + 5-methyl-3-oxo-hexanoyl-ACP => NADP + 5-methyl-3-hydroxy-hexanoyl-ACP  (cytosol)

84. 5-methyl-3-hydroxy-hexanoyl-ACP hydro-lyase, EC 4.2.1.0
   5-methyl-3-hydroxy-hexanoyl-ACP => H2O + 5-methyl-trans-hex-2-enoyl-ACP  (cytosol)

85. 5-methyl-trans-hex-2-enoyl-ACP:NAD+ oxidoreductase (A-specific), EC 1.3.1.0
   NADH + H+ + 5-methyl-trans-hex-2-enoyl-ACP => NAD + 5-methyl-hexanoyl-ACP  (cytosol)
   Genes: 1046596_._6_._peg_._111

86. 5-methyl-hexanoyl-ACP:malonyl-[acyl-carrier-protein] C-acyltransferase (decarboxylating), EC 2.3.1.0
   Malonyl-acyl-carrierprotein- + 5-methyl-hexanoyl-ACP => CO2 + ACP + 7-methyl-3-oxo-octanoyl-ACP  (cytosol)
   Genes: (1046596_._6_._peg_._101 or 1046596_._6_._peg_._1879) and 1046596_._6_._peg_._105

87. 7-methyl-3-oxo-octanoyl-ACP:NADP+ oxidoreductase, EC 1.1.1.0
   NADPH + H+ + 7-methyl-3-oxo-octanoyl-ACP => NADP + 7-methyl-3-hydroxy-octanoyl-ACP  (cytosol)

88. 7-methyl-3-hydroxy-octanoyl-ACP hydro-lyase, EC 4.2.1.0
   7-methyl-3-hydroxy-octanoyl-ACP => H2O + 7-methyl-trans-oct-2-enoyl-ACP  (cytosol)

89. 7-methyl-trans-oct-2-enoyl-ACP:NAD+ oxidoreductase (A-specific), EC 1.3.1.0
   NADH + H+ + 7-methyl-trans-oct-2-enoyl-ACP => NAD + 7-methyl-octanoyl-ACP  (cytosol)
   Genes: 1046596_._6_._peg_._111

90. 7-methyl-octanoyl-ACP:malonyl-[acyl-carrier-protein] C-acyltransferase (decarboxylating), EC 2.3.1.0
   Malonyl-acyl-carrierprotein- + 7-methyl-octanoyl-ACP => CO2 + ACP + 9-methyl-3-oxo-decanoyl-ACP  (cytosol)
   Genes: (1046596_._6_._peg_._101 or 1046596_._6_._peg_._1879) and 1046596_._6_._peg_._105

91. 9-methyl-3-oxo-decanoyl-ACP:NADP+ oxidoreductase, EC 1.1.1.0
   NADPH + H+ + 9-methyl-3-oxo-decanoyl-ACP => NADP + 9-methyl-3-hydroxy-decanoyl-ACP  (cytosol)

92. 9-methyl-3-hydroxy-decanoyl-ACP hydro-lyase, EC 4.2.1.0
   9-methyl-3-hydroxy-decanoyl-ACP => H2O + 9-methyl-trans-dec-2-enoyl-ACP  (cytosol)

93. 9-methyl-trans-dec-2-enoyl-ACP:NAD+ oxidoreductase (A-specific), EC 1.3.1.0
   NADH + H+ + 9-methyl-trans-dec-2-enoyl-ACP => NAD + 9-methyl-decanoyl-ACP  (cytosol)
   Genes: 1046596_._6_._peg_._111

94. 9-methyl-decanoyl-ACP:malonyl-[acyl-carrier-protein] C-acyltransferase (decarboxylating), EC 2.3.1.0
   Malonyl-acyl-carrierprotein- + 9-methyl-decanoyl-ACP => CO2 + ACP + 11-methyl-3-oxo-dodecanoyl-ACP  (cytosol)
   Genes: (1046596_._6_._peg_._101 or 1046596_._6_._peg_._1879) and 1046596_._6_._peg_._105

95. 11-methyl-3-oxo-dodecanoyl-ACP:NADP+ oxidoreductase, EC 1.1.1.0
   NADPH + H+ + 11-methyl-3-oxo-dodecanoyl-ACP => NADP + 11-methyl-3-hydroxy-dodecanoyl-ACP  (cytosol)

96. 11-methyl-3-hydroxy-dodecanoyl-ACP hydro-lyase, EC 4.2.1.0
   11-methyl-3-hydroxy-dodecanoyl-ACP => H2O + 11-methyl-trans-dodec-2-enoyl-ACP  (cytosol)

97. 11-methyl-trans-dodec-2-enoyl-ACP:NAD+ oxidoreductase (A-specific), EC 1.3.1.0
   NADH + H+ + 11-methyl-trans-dodec-2-enoyl-ACP => NAD + 11-methyl-dodecanoyl-ACP  (cytosol)
   Genes: 1046596_._6_._peg_._111

98. 11-methyl-dodecanoyl-ACP:malonyl-[acyl-carrier-protein] C-acyltransferase (decarboxylating), EC 2.3.1.0
   Malonyl-acyl-carrierprotein- + 11-methyl-dodecanoyl-ACP => CO2 + ACP + 13-methyl-3-oxo-tetra-decanoyl-ACP  (cytosol)
   Genes: (1046596_._6_._peg_._101 or 1046596_._6_._peg_._1879) and 1046596_._6_._peg_._105

99. 13-methyl-3-oxo-tetra-decanoyl-ACP:NADP+ oxidoreductase, EC 1.1.1.0
   NADPH + H+ + 13-methyl-3-oxo-tetra-decanoyl-ACP => NADP + 13-methyl-3-hydroxy-tetra-decanoyl-ACP  (cytosol)

100. 13-methyl-3-hydroxy-tetra-decanoyl-ACP hydro-lyase, EC 4.2.1.0
   13-methyl-3-hydroxy-tetra-decanoyl-ACP => H2O + 13-methyl-trans-tetra-dec-2-enoyl-ACP  (cytosol)

101. 13-methyl-trans-tetra-dec-2-enoyl-ACP:NAD+ oxidoreductase (A-specific), EC 1.3.1.0
   NADH + H+ + 13-methyl-trans-tetra-dec-2-enoyl-ACP => NAD + 13-methyl-tetra-decanoyl-ACP  (cytosol)
   Genes: 1046596_._6_._peg_._111

102. 13-methyl-tetra-decanoyl-ACP:malonyl-[acyl-carrier-protein] C-acyltransferase (decarboxylating), EC 2.3.1.0
   Malonyl-acyl-carrierprotein- + 13-methyl-tetra-decanoyl-ACP => CO2 + ACP + 15-methyl-3-oxo-hexa-decanoyl-ACP  (cytosol)
   Genes: (1046596_._6_._peg_._101 or 1046596_._6_._peg_._1879) and 1046596_._6_._peg_._105

103. 15-methyl-3-oxo-hexa-decanoyl-ACP:NADP+ oxidoreductase, EC 1.1.1.0
   NADPH + H+ + 15-methyl-3-oxo-hexa-decanoyl-ACP => NADP + 15-methyl-3-hydroxy-hexa-decanoyl-ACP  (cytosol)

104. 15-methyl-3-hydroxy-hexa-decanoyl-ACP hydro-lyase, EC 4.2.1.0
   15-methyl-3-hydroxy-hexa-decanoyl-ACP => H2O + 15-methyl-trans-hexa-dec-2-enoyl-ACP  (cytosol)

105. 15-methyl-trans-hexa-dec-2-enoyl-ACP:NAD+ oxidoreductase (A-specific), EC 1.3.1.0
   NADH + H+ + 15-methyl-trans-hexa-dec-2-enoyl-ACP => NAD + 15-methyl-hexa-decanoyl-ACP  (cytosol)
   Genes: 1046596_._6_._peg_._111

106. 4-methyl-3-oxo-hexanoyl-ACP:NADP+ oxidoreductase, EC 1.1.1.0
   NADPH + H+ + 4-methyl-3-oxo-hexanoyl-ACP => NADP + 4-methyl-3-hydroxy-hexanoyl-ACP  (cytosol)

107. 4-methyl-3-hydroxy-hexanoyl-ACP hydro-lyase, EC 4.2.1.0
   4-methyl-3-hydroxy-hexanoyl-ACP => H2O + 4-methyl-trans-hex-2-enoyl-ACP  (cytosol)

108. 4-methyl-trans-hex-2-enoyl-ACP:NAD+ oxidoreductase (A-specific), EC 1.3.1.0
   NADH + H+ + 4-methyl-trans-hex-2-enoyl-ACP => NAD + 4-methyl-hexanoyl-ACP  (cytosol)
   Genes: 1046596_._6_._peg_._111

109. 4-methyl-hexanoyl-ACP:malonyl-[acyl-carrier-protein] C-acyltransferase (decarboxylating), EC 2.3.1.0
   Malonyl-acyl-carrierprotein- + 4-methyl-hexanoyl-ACP => CO2 + ACP + 6-methyl-3-oxo-octanoyl-ACP  (cytosol)
   Genes: (1046596_._6_._peg_._101 or 1046596_._6_._peg_._1879) and 1046596_._6_._peg_._105

110. 6-methyl-3-oxo-octanoyl-ACP:NADP+ oxidoreductase, EC 1.1.1.0
   NADPH + H+ + 6-methyl-3-oxo-octanoyl-ACP => NADP + 6-methyl-3-hydroxy-octanoyl-ACP  (cytosol)

111. 6-methyl-3-hydroxy-octanoyl-ACP hydro-lyase, EC 4.2.1.0
   6-methyl-3-hydroxy-octanoyl-ACP => H2O + 6-methyl-trans-oct-2-enoyl-ACP  (cytosol)

112. 6-methyl-trans-oct-2-enoyl-ACP:NAD+ oxidoreductase (A-specific), EC 1.3.1.0
   NADH + H+ + 6-methyl-trans-oct-2-enoyl-ACP => NAD + 6-methyl-octanoyl-ACP  (cytosol)
   Genes: 1046596_._6_._peg_._111

113. 6-methyl-octanoyl-ACP:malonyl-[acyl-carrier-protein] C-acyltransferase (decarboxylating), EC 2.3.1.0
   Malonyl-acyl-carrierprotein- + 6-methyl-octanoyl-ACP => CO2 + ACP + 8-methyl-3-oxo-decanoyl-ACP  (cytosol)
   Genes: (1046596_._6_._peg_._101 or 1046596_._6_._peg_._1879) and 1046596_._6_._peg_._105

114. 8-methyl-3-oxo-decanoyl-ACP:NADP+ oxidoreductase, EC 1.1.1.0
   NADPH + H+ + 8-methyl-3-oxo-decanoyl-ACP => NADP + 8-methyl-3-hydroxy-decanoyl-ACP  (cytosol)

115. 8-methyl-3-hydroxy-decanoyl-ACP hydro-lyase, EC 4.2.1.0
   8-methyl-3-hydroxy-decanoyl-ACP => H2O + 8-methyl-trans-dec-2-enoyl-ACP  (cytosol)

116. 8-methyl-trans-dec-2-enoyl-ACP:NAD+ oxidoreductase (A-specific), EC 1.3.1.0
   NADH + H+ + 8-methyl-trans-dec-2-enoyl-ACP => NAD + 8-methyl-decanoyl-ACP  (cytosol)
   Genes: 1046596_._6_._peg_._111

117. 8-methyl-decanoyl-ACP:malonyl-[acyl-carrier-protein] C-acyltransferase (decarboxylating), EC 2.3.1.0
   Malonyl-acyl-carrierprotein- + 8-methyl-decanoyl-ACP => CO2 + ACP + 10-methyl-3-oxo-dodecanoyl-ACP  (cytosol)
   Genes: (1046596_._6_._peg_._101 or 1046596_._6_._peg_._1879) and 1046596_._6_._peg_._105

118. 10-methyl-3-oxo-dodecanoyl-ACP:NADP+ oxidoreductase, EC 1.1.1.0
   NADPH + H+ + 10-methyl-3-oxo-dodecanoyl-ACP => NADP + 10-methyl-3-hydroxy-dodecanoyl-ACP  (cytosol)

119. 10-methyl-3-hydroxy-dodecanoyl-ACP hydro-lyase, EC 4.2.1.0
   10-methyl-3-hydroxy-dodecanoyl-ACP => H2O + 10-methyl-trans-dodec-2-enoyl-ACP  (cytosol)

120. 10-methyl-trans-dodec-2-enoyl-ACP:NAD+ oxidoreductase (A-specific), EC 1.3.1.0
   NADH + H+ + 10-methyl-trans-dodec-2-enoyl-ACP => NAD + 10-methyl-dodecanoyl-ACP  (cytosol)
   Genes: 1046596_._6_._peg_._111

121. 10-methyl-dodecanoyl-ACP:malonyl-[acyl-carrier-protein] C-acyltransferase (decarboxylating), EC 2.3.1.0
   Malonyl-acyl-carrierprotein- + 10-methyl-dodecanoyl-ACP => CO2 + ACP + 12-methyl-3-oxo-tetra-decanoyl-ACP  (cytosol)
   Genes: (1046596_._6_._peg_._101 or 1046596_._6_._peg_._1879) and 1046596_._6_._peg_._105

122. 12-methyl-3-oxo-tetra-decanoyl-ACP:NADP+ oxidoreductase, EC 1.1.1.0
   NADPH + H+ + 12-methyl-3-oxo-tetra-decanoyl-ACP => NADP + 12-methyl-3-hydroxy-tetra-decanoyl-ACP  (cytosol)

123. 12-methyl-3-hydroxy-tetra-decanoyl-ACP hydro-lyase, EC 4.2.1.0
   12-methyl-3-hydroxy-tetra-decanoyl-ACP => H2O + 12-methyl-trans-tetra-dec-2-enoyl-ACP  (cytosol)

124. 12-methyl-trans-tetra-dec-2-enoyl-ACP:NAD+ oxidoreductase (A-specific), EC 1.3.1.0
   NADH + H+ + 12-methyl-trans-tetra-dec-2-enoyl-ACP => NAD + 12-methyl-tetra-decanoyl-ACP  (cytosol)
   Genes: 1046596_._6_._peg_._111

125. 12-methyl-tetra-decanoyl-ACP:malonyl-[acyl-carrier-protein] C-acyltransferase (decarboxylating), EC 2.3.1.0
   Malonyl-acyl-carrierprotein- + 12-methyl-tetra-decanoyl-ACP => CO2 + ACP + 14-methyl-3-oxo-hexa-decanoyl-ACP  (cytosol)
   Genes: (1046596_._6_._peg_._101 or 1046596_._6_._peg_._1879) and 1046596_._6_._peg_._105

126. 14-methyl-3-oxo-hexa-decanoyl-ACP:NADP+ oxidoreductase, EC 1.1.1.0
   NADPH + H+ + 14-methyl-3-oxo-hexa-decanoyl-ACP => NADP + 14-methyl-3-hydroxy-hexa-decanoyl-ACP  (cytosol)

127. 14-methyl-3-hydroxy-hexa-decanoyl-ACP hydro-lyase, EC 4.2.1.0
   14-methyl-3-hydroxy-hexa-decanoyl-ACP => H2O + 14-methyl-trans-hexa-dec-2-enoyl-ACP  (cytosol)

128. 14-methyl-trans-hexa-dec-2-enoyl-ACP:NAD+ oxidoreductase (A-specific), EC 1.3.1.0
   NADH + H+ + 14-methyl-trans-hexa-dec-2-enoyl-ACP => NAD + 14-methyl-hexa-decanoyl-ACP  (cytosol)
   Genes: 1046596_._6_._peg_._111

129. citrate hydroxymutase, EC 4.2.1.3
   Citrate <=> Isocitrate  (cytosol)
   Genes: 1046596_._6_._peg_._2482

130. DNA replication
   => DNA replication  (cytosol)
   Genes: (1046596_._6_._peg_._1063 or 1046596_._6_._peg_._2647) and 1046596_._6_._peg_._1037 and 1046596_._6_._peg_._1045 and 1046596_._6_._peg_._1046 and 1046596_._6_._peg_._1055 and 1046596_._6_._peg_._1060 and 1046596_._6_._peg_._1061 and 1046596_._6_._peg_._1121 and 1046596_._6_._peg_._1137 and 1046596_._6_._peg_._1366 and 1046596_._6_._peg_._1367 and 1046596_._6_._peg_._1563 and 1046596_._6_._peg_._1564 and 1046596_._6_._peg_._1570 and 1046596_._6_._peg_._2321 and 1046596_._6_._peg_._2584 and 1046596_._6_._peg_._657 and 1046596_._6_._peg_._663 and 1046596_._6_._peg_._917

131. ATP:guanidinoethyyl-methyl-phosphate phosphotransferase, EC 2.7.3.7
   ATP + Guanidinoethyl methyl phosphate <=> ADP + H+ + N'-Phosphoguanidinoethyl methyl phosphate  (cytosol)
   Genes: 1046596_._6_._peg_._1541

132. O-Succinylbenzoyl-CoA 1,4-dihydroxy-2-naphthoate-lyase, EC 4.1.3.36
   Succinylbenzoyl-CoA <=> CoA + 1-4-Dihydroxy-2-naphthoate  (cytosol)
   Genes: 1046596_._6_._peg_._1387

133. ATP:D-ribose-5-phosphate 1-phosphotransferase, EC 2.7.1.18
   ATP + H+ + ribose-5-phosphate <=> ADP + Ribose 1,5-bisphosphate  (cytosol)
   Genes: 1046596_._6_._peg_._1195 or 1046596_._6_._peg_._1985

134. rxn03463, EC 2.4.99.8
   CMP-N-acetylneuraminate + GT1a <=> CMP + H+ + GQ1  (cytosol)
   Genes: 1046596_._6_._peg_._1931

135. Acylneuraminyl hydrolase, EC 3.2.1.18
   Neu5Ac + GT1b <=> H2O + GQ1  (cytosol)
   Genes: 1046596_._6_._peg_._1503

136. ATP:nucleoside-phosphate phosphotransferase, EC 2.7.4.4
   ATP + Nucleoside phosphate <=> ADP + NDP  (cytosol)
   Genes: 1046596_._6_._peg_._1140

137. myristoyl-lipoteichoic acid synthesis (n=24), unlinked, D-alanine substituted
   24 ATP + 24 D-Alanine + Myristoyllipoteichoic acid (n=24), linked, unsubstituted => 24 PPi + 24 AMP + 50 H+ + Myristoyllipoteichoic acid (n=24), linked, D-alanine substituted  (cytosol)
   Genes: 1046596_._6_._peg_._137

138. diacylglycerol kinase (n-C14:1), EC 2.7.1.107
   ATP + 1,2-Diacyl-sn-glycerol ditetradec-7-enoyl <=> ADP + 1,2-ditetradec-7-enoyl-sn-glycerol 3-phosphate  (cytosol)
   Genes: 1046596_._6_._peg_._2287

139. CDP-diacylglycerol synthetase (n-C14:1), EC 2.7.7.41
   CTP + 1,2-ditetradec-7-enoyl-sn-glycerol 3-phosphate <=> PPi + H+ + CDP-1,2-ditetradec-7-enoylglycerol  (cytosol)
   Genes: 1046596_._6_._peg_._1915

140. Formate:dihydrofolate ligase (ADP-forming), EC 6.3.4.17
   ATP + Formate + Dihydrofolate <=> ADP + Phosphate + 10-Formyldihydrofolate  (cytosol)
   Genes: 1046596_._6_._peg_._851

141. NADH dehydrogenase (menaquinone-8 & 0 protons), EC 1.6.5.3
   NADH + H+ + Menaquinone 8 => NAD + Menaquinol 8  (cytosol)
   Genes: 1046596_._6_._peg_._1101

142. quinone reductase, EC 1.6.5.2, 1.6.5.3
   NADH + H+ + 2-Demethylmenaquinone 8 => NAD + 2-Demethylmenaquinol 8  (cytosol)
   Genes: 1046596_._6_._peg_._1101

143. rxn02687, EC 1.1.1.379, 1.2.1.-
   NAD + (R)-Mandelate <=> NADH + H+ + Benzoylformate  (cytosol)
   Genes: 1046596_._6_._peg_._2318

144. ATP:sedoheptulose 1-phosphotransferase, EC 2.7.1.3
   ATP + Volemulose <=> ADP + Sedoheptulose 1-phosphate  (cytosol)
   Genes: 1046596_._6_._peg_._584